ModelinRefCondition_udcpdp_c (bgoli/cbmpy-dev): Riboflavin metabolism
Organism: an organism or community that the file does not name
3 reactions.
The model file names no subsystems; reactions are grouped by the subsystem or pathway that their identifiers have in BiGG, VMH, KEGG or MetaCyc, so a group may be only a fragment of its pathway.

1. acid phosphatase (FMN) (ACP1_FMN), EC 3.1.3.102, 3.1.3.2
   H2O + FMN => Phosphate + Riboflavin  (cytosol)

2. GTP cyclohydrolase II (GTPCII)
   3 H2O + GTP => 2 H+ + Diphosphate + Formate + 2,5-Diamino-6-hydroxy-4-(5'-phosphoribosylamino)-pyrimidine  (cytosol)

3. diaminohydroxyphosphoribosylaminopyrimidine deaminase (DHPPDA)
   H+ + H2O + 2,5-Diamino-6-hydroxy-4-(5'-phosphoribosylamino)-pyrimidine => Ammonium + 5-Amino-6-(5'-phosphoribosylamino)uracil  (cytosol)